P1_G9 (Mvgnu/glyclact): Pyrimidine catabolism
Organism: an organism or community that the file does not name
5 reactions and 2 genes.
The model file names no subsystems; reactions are grouped by the subsystem or pathway that their identifiers have in BiGG, VMH, KEGG or MetaCyc, so a group may be only a fragment of its pathway.

1. Dihydropyrimidinase (5,6-dihydrouracil), EC 3.5.2.2
   5,6-dihydrouracil + H2O => N-Carbamoyl-beta-alanine + H+  (cytosol)

2. Dihydropyrimidinase (dihydrothymine), EC 3.5.2.2
   5,6-Dihydrothymine + H2O => 3-Ureidoisobutyrate + H+  (cytosol)

3. Beta-ureidopropionase (D-3-amino-isobutanoate forming)
   3-Ureidoisobutyrate + H2O + 2 H+ => D-3-Amino-isobutanoate + CO2 + Ammonium  (cytosol)
   Genes: IAELPNJJ_00890

4. Dihydrouracil dehydrogenase (NADP), EC 1.3.1.2
   5,6-dihydrouracil + NADP+ <=> H+ + NADPH + Uracil  (cytosol)
   Genes: IAELPNJJ_04286

5. Dihydrothymin dehydrogenase (NADP), EC 1.3.1.2
   5,6-Dihydrothymine + NADP+ <=> H+ + NADPH + Thymine  (cytosol)
   Genes: IAELPNJJ_04286